One subsystem of Model Exported from COBRA Toolbox (emilpaulitz/PCM), a genome-scale metabolic model of Arabidopsis thaliana: 16 reactions and 10 genes.

1. L-cysteine:[enzyme]-cysteine sulfurtransferase, EC 2.8.1.7
   Cysteine + [Enzyme]-cysteine <=> L-Alanine + [Enzyme]-S-sulfanylcysteine  (chloroplast)
   Genes: lcl_JACBKZ010000012.1_prot_KAF5937564.1_1029
   KEGG R07460; MetaNetX MNXR111094

2. 2-Formamido-5-phospo-ribosyl acetamide cyclo-ligase, EC 6.3.3.1
   Adenosine 5-triphosphate + 5-phosphoribosyl-N-formyl glycineamidine => Adenosine 5-diphosphate + Orthophosphate + H+, proton + 5-Aminoimidazole ribonucleotide  (chloroplast)
   Genes: HYC85_000213 or lcl_JACBKZ010000001.1_prot_KAF5959004.1_88
   Rhea 23032, 23033; KEGG R04208; MetaNetX MNXR108734

3. 2-methyl-4-amino-5-hydroxymethylpyrimidine-diphosphate:4-methyl-5-(2-phosphoethyl)-thiazole 2-methyl-4-aminopyridine-5-methenyltransferase, EC 2.5.1.3
   H+, proton + 4-Amino-5-hydroxymethyl-2-methylpyrimidine diphosphate + 4-Methyl-5-(2-phosphooxyethyl)thiazole => Diphosphate, Pyrophosphate + Thiamin monophosphate  (chloroplast)
   Genes: TH1
   Rhea 22328, 22329; KEGG R03223; MetaNetX MNXR188922
   Note: Imported from aragem model, gpr from Uniprot

4. 2-methyl-4-amino-5-hydroxymethylpyrimidine-diphosphate:2-(2-carboxy-4-methylthiazol-5-yl)ethyl phosphate 2-methyl-4-aminopyrimidine-5-methenyltransferase, EC 2.5.1.3
   4-Amino-5-hydroxymethyl-2-methylpyrimidine diphosphate + 2-(2-Carboxy-4-methylthiazol-5-yl)ethyl phosphate <=> CO2, carbon dioxide + Diphosphate, Pyrophosphate + H+, proton + Thiamin monophosphate  (chloroplast)
   Genes: TH1
   Rhea 47848, 47849; KEGG R10712; MetaNetX MNXR114031

5. ATP:4-amino-5-hydroxymethyl-2-methylpyrimidine 5-phosphotransferase, EC 2.7.1.49
   Adenosine 5-triphosphate + H+, proton + 4-Amino-5-hydroxymethyl-2-methylpyrimidine => Adenosine 5-diphosphate + 4-Amino-2-methyl-5-(phosphooxymethyl)pyrimidine  (chloroplast)
   Genes: TH1
   Rhea 23096, 23097; KEGG R03471; MetaNetX MNXR188235
   Note: Imported from aragem model, gpr from Uniprot

6. ATP:4-amino-2-methyl-5-phosphomethylpyrimidine phosphotransferase, EC 2.7.4.7
   Adenosine 5-triphosphate + 4-Amino-2-methyl-5-(phosphooxymethyl)pyrimidine => Adenosine 5-diphosphate + 2 H+, proton + 4-Amino-5-hydroxymethyl-2-methylpyrimidine diphosphate  (chloroplast)
   Genes: A0A0B2SKQ5
   Rhea 19893, 19894; KEGG R04509; MetaNetX MNXR103045
   Note: Imported from aragem model, gpr from Uniprot

7. 5-amino-1-(5-phospho-D-ribosyl)imidazole formate-lyase (decarboxylating, 4-amino-2-methyl-5-phosphomethylpyrimidine-forming), EC 4.1.99.17
   S-Adenosylmethionine + 5-Aminoimidazole ribonucleotide <=> Formate + L-Methionine + H+, proton + 5'-Deoxyadenosine + 4-Amino-2-methyl-5-(phosphooxymethyl)pyrimidine + CO  (chloroplast)
   Genes: THIC
   Rhea 24840, 24841; KEGG R03472; MetaNetX MNXR108194

8. NAD+:glycine ADP-D-ribosyltransferase (dehydroalanine-producing), EC 2.4.2.60
   NAD+ + Glycine + H+, proton + [Protein]-L-cysteine => 3 H2O, water + ADP-5-ethyl-4-methylthiazole-2-carboxylate + Nicotinamide + [Protein]-dehydroalanine  (chloroplast)
   Genes: THI1
   KEGG R10685; MetaNetX MNXR139808

9. thiamin monophosphate phosphohydrolase, EC 3.1.3.1, 3.1.3.100, 3.1.3.2
   H2O, water + Thiamin monophosphate => Orthophosphate + Thiamine  (chloroplast)
   Rhea 47948, 47949; KEGG R02135; MetaNetX MNXR104823
   Note: Imported from aragem model, gpr from Uniprot

10. ATP:thiamine diphosphotransferase, EC 2.7.6.2
   Adenosine 5-triphosphate + Thiamine => Adenosine 5-monophosphate + ThPP, Thiamine pyrophosphate + H+, proton  (chloroplast)
   Genes: GRMZM2G031461_T01.CDS
   Rhea 11576, 11577; KEGG R00619; MetaNetX MNXR104886
   Note: Evidence and GPR from Uniprot or BRENDA

11. R10711
   H2O, water + ADP-5-ethyl-4-methylthiazole-2-carboxylate <=> Adenosine 5-monophosphate + 2 H+, proton + 2-(2-Carboxy-4-methylthiazol-5-yl)ethyl phosphate  (chloroplast)
   Genes: THI1
   KEGG R10711; MetaNetX MNXR139812

12. unknown reaction; added to make thiamine phostphate biosynthesis possible
   H+, proton + Hydrosulfide + [Protein]-dehydroalanine => [Protein]-L-cysteine  (chloroplast)

13. thiamin diphosphate phosphohydrolase, EC 3.6.1.15
   H2O, water + ThPP, Thiamine pyrophosphate <=> Orthophosphate + H+, proton + Thiamin monophosphate  (chloroplast)
   Genes: unknown gene
   Rhea 27998, 27999; KEGG R00615; MetaNetX MNXR104756
   Note: Enzyme unknown. Rxn required for thiamine metabolism

14. ATP:thiamin-phosphate phosphotransferase, EC 2.7.4.16
   Adenosine 5-triphosphate + Thiamin monophosphate => Adenosine 5-diphosphate + ThPP, Thiamine pyrophosphate  (chloroplast)
   Genes: unknown gene
   Rhea 15913, 15914; KEGG R00617; MetaNetX MNXR104907
   Note: Evidence and GPR from Uniprot or BRENDA

15. thiamin hydrolase, EC 3.5.99.2
   H2O, water + Thiamine => H+, proton + 4-Amino-5-hydroxymethyl-2-methylpyrimidine + 5-(2-Hydroxyethyl)-4-methylthiazole  (chloroplast)
   Genes: unknown gene
   Rhea 17509, 17510; KEGG R02133; MetaNetX MNXR104901
   Note: Evidence and GPR from Uniprot or BRENDA

16. ATP:4-methyl-5-(2-hydroxyethyl)thiazole 2-phosphotransferase, EC 2.7.1.50
   Adenosine 5-triphosphate + 5-(2-Hydroxyethyl)-4-methylthiazole => Adenosine 5-diphosphate + H+, proton + 4-Methyl-5-(2-phosphooxyethyl)thiazole  (chloroplast)
   Genes: GRMZM2G018375_T01.CDS or GRMZM2G018375_T02.CDS
   Rhea 24212, 24213; KEGG R04448; MetaNetX MNXR100611
   Note: Evidence and GPR from Uniprot or BRENDA

Subsystem: Thiamine metabolism